Benzoate degradation in Bacillus mycoides VD078
Subsystem of AGORA2 Bacillus mycoides VD078, a genome-scale metabolic model of Bacillus mycoides VD078, version 2.01. It holds 3 reactions and 4 genes.

reaction | equation | compartment | EC | gene rule | PMID
2HMCOXT: 4-oxalocrotonate tautomerase | 2-Hydroxymuconate <=> 4-Oxalocrotonate | cytosol | 5.3.2.6 | III_RS00890 or WP_002031325.1 | -
BZDIOLDH: 1,2-dihydrodihydroxybenzoate dehydrogenase | cis-1,2-dihydroxycyclohexa-3,5-diene-1-carboxylate + Nicotinamide adenine dinucleotide => Catechol + Carbon dioxide + proton + Nicotinamide adenine dinucleotide - reduced | cytosol | 1.3.1.25 | WP_002127287.1 | -
CMLDC: 4-carboxymuconolactone decarboxylase | 2-Carboxy-2,5-dihydro-5-oxofuran-2-acetate + proton => 5-Oxo-4,5-dihydrofuran-2-acetate + Carbon dioxide | cytosol | 4.1.1.44 | WP_002125998.1 | -

Genes: III_RS00890, WP_002031325.1, WP_002127287.1, WP_002125998.1